One subsystem of AGORA2 Streptococcus vestibularis F0396, a genome-scale metabolic model of Streptococcus vestibularis F0396, version 2.01: 11 reactions and 10 genes.

1. adenylsuccinate lyase, EC 4.3.2.2
   N6-(1,2-Dicarboxyethyl)-AMP <-> AMP + Fumarate  (cytosol)
   Genes: 904306.3.peg.1624
   Rhea 16856; KEGG R01083; MetaNetX MNXR95493

2. adenylosuccinate lyase, EC 4.3.2.2
   (S)-2-[5-Amino-1-(5-phospho-D-ribosyl)imidazole-4-carboxamido]succinate <-> 5-Amino-1-(5-Phospho-D-ribosyl)imidazole-4-carboxamide + Fumarate  (cytosol)
   Genes: 904306.3.peg.1624
   MetaNetX MNXR95494

3. Phosphoribosylaminoimidazolecarboxamide Formyltransferase, EC 2.1.2.3
   10-Formyltetrahydrofolate + 5-Amino-1-(5-Phospho-D-ribosyl)imidazole-4-carboxamide <-> 5-Formamido-1-(5-phospho-D-ribosyl)imidazole-4-carboxamide + 5,6,7,8-Tetrahydrofolate  (cytosol)
   Genes: 904306.3.1615_12.peg
   Rhea 22195; KEGG R04560; MetaNetX MNXR95639

4. IMP Cyclohydrolase, EC 2.1.2.3, 3.5.4.10
   Water + IMP <-> 5-Formamido-1-(5-phospho-D-ribosyl)imidazole-4-carboxamide  (cytosol)
   Genes: 904306.3.1615_12.peg
   Rhea 18448; KEGG R01127; MetaNetX MNXR100783

5. Glutamine Phosphoribosyldiphosphate Amidotransferase, EC 2.4.2.14
   L-glutamine + Water + 5-Phospho-alpha-D-ribose 1-diphosphate -> L-glutamate + Diphosphate + 5-Phospho-beta-D-ribosylamine  (cytosol)
   Genes: 904306.3.1612.peg
   Rhea 14908; KEGG R01072; MetaNetX MNXR100287

6. phosphoribosylglycinamide synthetase, EC 6.3.4.13
   ATP + Glycine + 5-Phospho-beta-D-ribosylamine -> ADP + N1-(5-Phospho-D-ribosyl)glycinamide + proton + hydrogenphosphate  (cytosol)
   Genes: 904306.3.1617.peg
   MetaNetX MNXR69784

7. phosphoribosylglycinamide formyltransferase, irreversible, EC 2.1.2.2
   10-Formyltetrahydrofolate + N1-(5-Phospho-D-ribosyl)glycinamide -> N2-Formyl-N1-(5-phospho-D-ribosyl)glycinamide + proton + 5,6,7,8-Tetrahydrofolate  (cytosol)
   Genes: 904306.3.1614_3.peg
   MetaNetX MNXR2551

8. Phosphoribosylformylglycinamidine Synthase, EC 6.3.5.3
   ATP + N2-Formyl-N1-(5-phospho-D-ribosyl)glycinamide + L-glutamine + Water -> ADP + 2-(Formamido)-N1-(5-phospho-D-ribosyl)acetamidine + L-glutamate + proton + hydrogenphosphate  (cytosol)
   Genes: 904306.3.1611_5_6.peg or 904306.3.1611_5_6.peg
   MetaNetX MNXR103165

9. phosphoribosylaminoimidazole synthase, EC 6.3.3.1
   ATP + 2-(Formamido)-N1-(5-phospho-D-ribosyl)acetamidine -> ADP + 5-amino-1-(5-phospho-D-ribosyl)imidazole + 2 proton + hydrogenphosphate  (cytosol)
   Genes: 904306.3.1613_8.peg
   MetaNetX MNXR103157

10. Phosphoribosylaminoimidazole carboxylase, EC 4.1.1.21
   5-amino-1-(5-phospho-D-ribosyl)imidazole + ATP + Bicarbonate -> 5-amino-1-(5-phospho-D-ribosyl)imidazole-4-carboxylate + ADP + proton + hydrogenphosphate  (cytosol)
   Genes: 904306.3.1618_22.peg or 904306.3.1619_9.peg
   MetaNetX MNXR79878

11. phosphoribosylaminoimidazolesuccinocarboxamide synthase, EC 6.3.2.6
   5-amino-1-(5-phospho-D-ribosyl)imidazole-4-carboxylate + L-aspartate + ATP -> (S)-2-[5-Amino-1-(5-phospho-D-ribosyl)imidazole-4-carboxamido]succinate + ADP + proton + hydrogenphosphate  (cytosol)
   Genes: 904306.3.1610_10.peg
   MetaNetX MNXR103158

Subsystem: Purine synthesis